One subsystem of AGORA2 Bacillus cereus BGSC 6E1, a genome-scale metabolic model of Bacillus cereus BGSC 6E1, version 2.01: 4 reactions and 8 genes.

- (R)-5-Diphosphomevalonate + ATP → ADP + CO2 + Isopentenyl diphosphate + phosphate in the cytosol. Diphosphomevalonate Decarboxylase, Cytosol, encoded by WP_000252610.1.
- Isopentenyl diphosphate ⇌ Dimethylallyl diphosphate in the cytosol. Isopentenyl-Diphosphate D-Isomerase (EC 5.3.3.2), encoded by BCERE0004_RS07235.
- Farnesyl diphosphate ⇌ alpha-Farnesene + Diphosphate in the cytosol. (2E,6E)-farnesyl-diphosphate diphosphate-lyase(alpha-farnesene-forming), encoded by WP_001269368.1 or BCERE0004_RS07320 or WP_001269398.1 or BCERE0004_RS14030.
- ATP + (R)-mevalonate → (R)-5-phosphonatomevalonate(3-) + ADP + H+ in the cytosol. Mevalonate Kinase (ATP) Cytosol, encoded by BCERE0004_RS04445 or WP_001246647.1.

Genes: WP_000252610.1, WP_001269368.1, BCERE0004_RS07320, WP_001269398.1, BCERE0004_RS14030, BCERE0004_RS07235, BCERE0004_RS04445, WP_001246647.1

Subsystem: Squalene and cholesterol synthesis